# Cardiolipin Biosynthesis CL(13:0/i-15:0/20:0/21:0) (SMP0197825)

Organism: Homo sapiens
Category: Metabolite Pathway / Metabolic

## Summary
Cardiolipin (CL) is an important component of the inner mitochondrial membrane where it constitutes about 20% of the total lipid composition. It is essential for the optimal function of numerous enzymes that are involved in mitochondrial energy metabolism (Wikipedia). Cardiolipin biosynthesis occurs mainly in the mitochondria, but there also exists an alternative synthesis route for CDP-diacylglycerol that takes place in the endoplasmic reticulum. This second route may supplement this pathway. All membrane-localized enzymes are coloured dark green in the image. First, dihydroxyacetone phosphate (or glycerone phosphate) from glycolysis is used by the cytosolic enzyme glycerol-3-phosphate dehydrogenase [NAD(+)] to synthesize sn-glycerol 3-phosphate. Second, the mitochondrial outer membrane enzyme glycerol-3-phosphate acyltransferase esterifies an acyl-group to the sn-1 position of sn-glycerol 3-phosphate to form 1-acyl-sn-glycerol 3-phosphate (lysophosphatidic acid or LPA). Third, the enzyme 1-acyl-sn-glycerol-3-phosphate acyltransferase converts LPA into phosphatidic acid (PA or 1,2-diacyl-sn-glycerol 3-phosphate) by esterifying an acyl-group to the sn-2 position of the glycerol backbone. PA is then transferred to the inner mitochondrial membrane to continue cardiolipin synthesis. Fourth, magnesium-dependent phosphatidate cytidylyltransferase catalyzes the conversion of PA into CDP-diacylglycerol. Fifth, CDP-diacylglycerol--glycerol-3-phosphate 3-phosphatidyltransferase synthesizes phosphatidylglycerophosphate (PGP). Sixth, phosphatidylglycerophosphatase and protein-tyrosine phosphatase dephosphorylates PGP to form phosphatidylglycerol (PG). Last, cardiolipin synthase catalyzes the synthesis of cardiolipin by transferring a phosphatidyl group from a second CDP-diacylglycerol to PG. It requires a divalent metal cation cofactor.

## References
PMID 16678169, PMID 21173190, PMID 22409430, PMID 16460752, PMID 24549054, PMID 7772607, PMID 14702039, PMID 17974005